Valine, leucine and isoleucine degradation in an organism or community that the file does not name
Subsystem of SRR9275458.asm1 (Gibbons-Lab/2021_microbiome_course_data), a genome-scale metabolic model of an organism or community that the file does not name. It holds 5 reactions and 3 genes.
The model file names no subsystems; reactions are grouped by the subsystem or pathway that their identifiers have in BiGG, VMH, KEGG or MetaCyc, so a group may be only a fragment of its pathway.

1. Methylcrotonoyl-CoA carboxylase, EC 6.4.1.4
   3-Methylbut-2-enoyl-CoA + ATP + Bicarbonate -> 3-Methylglutaconyl-CoA + ADP + H+ + Phosphate  (cytosol)
   Genes: k141_10_135 and k141_10_136

2. Methylglutaconyl-CoA hydratase, EC 4.2.1.18
   3-Methylglutaconyl-CoA + H2O <-> Hydroxymethylglutaryl CoA  (cytosol)

3. 2-oxoisovalerate dehydrogenase (acylating; 4-methyl-2-oxopentaoate), EC 1.2.1.25
   4-Methyl-2-oxopentanoate + CoA + NAD+ <-> CO2 + Isovaleryl-CoA + NADH  (cytosol)
   Genes: k141_13_114

4. 2-oxoisovalerate dehydrogenase (acylating; 3-methyl-2-oxobutanoate), EC 1.2.1.25
   3-Methyl-2-oxobutanoate + CoA + NAD+ -> CO2 + Isobutyryl-CoA + NADH  (cytosol)
   Genes: k141_13_114

5. 2-oxoisovalerate dehydrogenase (acylating; 3-methyl-2-oxopentanoate), EC 1.2.1.25
   (S)-3-Methyl-2-oxopentanoate + CoA + NAD+ -> 2-Methylbutanoyl-CoA + CO2 + NADH  (cytosol)
   Genes: k141_13_114